iECO103_1326 (pascalaldo/bigg_models_data): genome-scale metabolic model of an organism or community that the file does not name
File iECO103_1326.xml in the GitHub repository pascalaldo/bigg_models_data.

The model has 2760 reactions, 1959 metabolites and 1326 genes. Metabolites by compartment: cytosol 1100, periplasm 474, extracellular space 385.
The model file names no subsystems; reactions are grouped by the subsystem or pathway that their identifiers have in BiGG, VMH, KEGG or MetaCyc, so a group may be only a fragment of its pathway.

Subsystems (reactions, genes):
- Transport, Inner Membrane: 325, 242
- Transport, Outer Membrane Porin: 290, 9
- Glycerophospholipid metabolism: 248, 26
- Cofactor and Prosthetic Group Biosynthesis: 228, 179
- Exchange and demand reactions: 219, 0
- Alternate Carbon Metabolism: 198, 177
- Exchange/demand reaction: 173, 0
- Nucleotide Salvage Pathway: 139, 78
- Cell Envelope Biosynthesis: 132, 50
- Inorganic Ion Transport and Metabolism: 115, 70
- Lipopolysaccharide Biosynthesis / Recycling: 59, 46
- Membrane Lipid Metabolism: 49, 14
- Transport, Outer Membrane: 46, 24
- Oxidative Phosphorylation: 45, 84
- Arginine and proline metabolism: 41, 40
- Murein Recycling: 37, 28
- Transport: 26, 23
- Purine and Pyrimidine Biosynthesis: 25, 22
- Tyrosine, Tryptophan, and Phenylalanine Metabolism: 23, 24
- tRNA charging: 22, 23
- Glycolysis / Gluconeogenesis: 22, 31
- Reactions with no subsystem: 21, 26
- Valine, leucine, and isoleucine metabolism: 17, 16
- Threonine and Lysine Metabolism: 17, 17
- Aromatic Acid Breakdown: 16, 17
- Nitrogen metabolism: 15, 19
- Murein Biosynthesis: 15, 10
- Citric Acid Cycle: 14, 21
- Cysteine Metabolism: 14, 23
- Methionine Metabolism: 14, 13
- Glycine and Serine Metabolism: 14, 14
- Pyruvate metabolism: 12, 29
- Pentose phosphate pathway: 12, 13
- Histidine metabolism: 10, 9
- Methylglyoxal Metabolism: 9, 8
- Alanine and Aspartate Metabolism: 9, 12
- Folate Metabolism: 9, 10
- Anaplerotic Reactions: 8, 10
- 4 hydroxyphenylacetate catabolism: 8, 8
- Transport, periplasmatic: 7, 2
- Glutamate metabolism: 6, 10
- Glyoxylate Metabolism: 4, 4
- Alternate Carbon source: 4, 6
- Lysine metabolism: 3, 3
- penicillin breakdown: 3, 5
- Alternate Carbon: 2, 1
- Biomass and maintenance functions: 2, 2
- ROS Detoxification: 2, 4
- Respiration: 2, 1
- Glycine, serine, alanine, and threonine metabolism: 2, 2
- Tyrosine metabolism: 2, 2
- Phenylalanine metabolism: 2, 6
- Benzoate degradation: 1, 1
- Glycine, serine and threonine metabolism: 1, 1
- Alternate Carbon and Nitrogen source, Amines and Polyamines Metabolism: 1, 1
- Other Amino Acid Metabolism: 1, 1
- Sulfite metabolism: 1, 1
- Iron uptake and metabolism: 1, 3
- Glutathione metabolism: 1, 1
- Butanoate metabolism: 1, 2
- Ubiquinone and other terpenoid-quinone biosynthesis: 1, 1
- Selenoamino acid metabolism: 1, 1
- Sulfur metabolism: 1, 2
- Cofactor and Prosthetic Group Metabolism: 1, 4
- Nucleotides and nucleic acids: 1, 0
- Translation: 1, 1
- Fatty acid oxidation: 1, 1
- UREA CYCLE: 1, 3
- Purine synthesis: 1, 1
- Tryptophan metabolism: 1, 1
- Transport, extracellular: 1, 0
- Pyrimidine metabolism: 1, 1
- Ubiquinone Biosynthesis: 1, 1
- Raffinose Metabolism: 1, 1
- Aminosugars metabolism: 1, 1

Biomass reaction E. coli biomass objective function (iJO1366) - WT - with 53.95 GAM estimate: 0.000223 10-Formyltetrahydrofolate [cytosol] + 0.000223 2-Demethylmenaquinol 8 [cytosol] + 2.5e-05 [2Fe-2S] iron-sulfur cluster [cytosol] + 0.000248 [4Fe-4S] iron-sulfur cluster [cytosol] + 0.000223 5-Methyltetrahydrofolate [cytosol] + 0.000279 Acetyl-CoA [cytosol] + 0.000223 Adenosylcobalamin [cytosol] + 0.499149 L-Alanine [cytosol] + 0.000223 S-Adenosyl-L-methionine [cytosol] + 0.28742 L-Arginine [cytosol] + 0.234232 L-Asparagine [cytosol] + 0.234232 L-Aspartate [cytosol] + 54.12 ATP [cytosol] + 0.000116 bis-molybdopterin guanine dinucleotide [cytosol] + 2e-06 Biotin [cytosol] + 0.004952 Calcium [cytosol] + 0.000223 chorismate [cytosol] + 0.004952 Chloride [cytosol] + 0.002944 cardiolipin (tetrahexadecanoyl, n-C16:0) [periplasm] + 0.00229 cardiolipin (tetrahexadec-9-enoyl, n-C16:1) [periplasm] + 0.00118 cardiolipin (tetraoctadec-11-enoyl, n-C18:1) [periplasm] + 0.000168 Coenzyme A [cytosol] + 2.4e-05 Co2+ [cytosol] + 0.008151 core oligosaccharide lipid A [extracellular space] + 0.129799 CTP [cytosol] + 0.000674 Cu2+ [cytosol] + 0.088988 L-Cysteine [cytosol] + 0.024805 dATP [cytosol] + 0.025612 dCTP [cytosol] + 0.025612 dGTP [cytosol] + 0.024805 dTTP [cytosol] + 0.000223 Enterochelin [cytosol] + 0.000223 Flavin adenine dinucleotide oxidized [cytosol] + 0.006388 Fe2+ [cytosol] + 0.007428 Fe3+ [cytosol] + 0.255712 L-Glutamine [cytosol] + 0.255712 L-Glutamate [cytosol] + 0.595297 Glycine [cytosol] + 0.154187 Glycogen [cytosol] + 0.000223 Reduced glutathione [cytosol] + 0.209121 GTP [cytosol] + 48.7529 H2O [cytosol] + 0.000223 Heme O [cytosol] + 0.092056 L-Histidine [cytosol] + 0.282306 L-Isoleucine [cytosol] + 0.18569 potassium [cytosol] + 0.437778 L-Leucine [cytosol] + 3e-06 lipoate (protein bound) [cytosol] + 0.333448 L-Lysine [cytosol] + 3.1e-05 Malonyl-CoA [cytosol] + 0.149336 L-Methionine [cytosol] + 0.008253 magnesium [cytosol] + 0.000223 5,10-Methylenetetrahydrofolate [cytosol] + 0.000658 Mn2+ [cytosol] + 7e-06 Molybdate [cytosol] + 7e-06 molybdopterin cytosine dinucleotide [cytosol] + 7e-06 molybdopterin guanine dinucleotide [cytosol] + 0.000223 Menaquinol 8 [cytosol] + 0.001345 two linked disacharide tripeptide murein units (uncrosslinked, middle of chain) [periplasm] + 0.000605 two disacharide linked murein units, tripeptide crosslinked tetrapeptide (A2pm->D-ala) (middle of chain) [periplasm] + 0.005381 two linked disacharide tetrapeptide murein units (uncrosslinked, middle of chain) [periplasm] + 0.005448 two disacharide linked murein units, tetrapeptide corsslinked tetrapeptide (A2pm->D-ala) (middle of chain) [periplasm] + 0.000673 three disacharide linked murein units (tetrapeptide crosslinked tetrapeptide (A2pm->D-ala) & tetrapeptide corsslinked tetrapeptide (A2pm->D-ala)) (middle of chain) [periplasm] + 0.001787 Nicotinamide adenine dinucleotide [cytosol] + 4.5e-05 Nicotinamide adenine dinucleotide - reduced [cytosol] + 0.000112 Nicotinamide adenine dinucleotide phosphate [cytosol] + 0.000335 Nicotinamide adenine dinucleotide phosphate - reduced [cytosol] + 0.012379 Ammonium [cytosol] + 0.000307 nickel [cytosol] + 0.012366 phosphatidylethanolamine (dihexadecanoyl, n-C16:0) [cytosol] + 0.031798 phosphatidylethanolamine (dihexadecanoyl, n-C16:0) [periplasm] + 0.009618 phosphatidylethanolamine (dihexadec-9enoyl, n-C16:1) [cytosol] + 0.024732 phosphatidylethanolamine (dihexadec-9enoyl, n-C16:1) [periplasm] + 0.004957 phosphatidylethanolamine (dioctadec-11-enoyl, n-C18:1) [cytosol] + 0.012747 phosphatidylethanolamine (dioctadec-11-enoyl, n-C18:1) [periplasm] + 0.005707 Phosphatidylglycerol (dihexadecanoyl, n-C16:0) [cytosol] + 0.004892 Phosphatidylglycerol (dihexadecanoyl, n-C16:0) [periplasm] + 0.004439 Phosphatidylglycerol (dihexadec-9-enoyl, n-C16:1) [cytosol] + 0.003805 Phosphatidylglycerol (dihexadec-9-enoyl, n-C16:1) [periplasm] + 0.002288 Phosphatidylglycerol (dioctadec-11-enoyl, n-C18:1) [cytosol] + 0.001961 Phosphatidylglycerol (dioctadec-11-enoyl, n-C18:1) [periplasm] + 0.180021 L-Phenylalanine [cytosol] + 0.000223 Protoheme [cytosol] + 0.214798 L-Proline [cytosol] + 0.03327 Putrescine [cytosol] + 0.000223 Pyridoxal 5'-phosphate [cytosol] + 0.000223 Ubiquinol-8 [cytosol] + 0.000223 Riboflavin [cytosol] + 0.209684 L-Serine [cytosol] + 0.000223 Siroheme [cytosol] + 0.004126 Sulfate [cytosol] + 0.006744 Spermidine [cytosol] + 9.8e-05 Succinyl-CoA [cytosol] + 0.000223 5,6,7,8-Tetrahydrofolate [cytosol] + 0.000223 Thiamine diphosphate [cytosol] + 0.246506 L-Threonine [cytosol] + 0.055234 L-Tryptophan [cytosol] + 0.133993 L-Tyrosine [cytosol] + 5.5e-05 Undecaprenyl diphosphate [cytosol] + 0.140101 UTP [cytosol] + 0.411184 L-Valine [cytosol] + 0.000324 Zinc [cytosol] => 53.95 ADP [cytosol] + 53.95 H+ [cytosol] + 53.9459 Phosphate [cytosol] + 0.749831 Diphosphate [cytosol]

Biomass reaction E. coli biomass objective function (iJO1366) - core - with 53.95 GAM estimate: 0.000223 10-Formyltetrahydrofolate [cytosol] + 2.6e-05 [2Fe-2S] iron-sulfur cluster [cytosol] + 0.000223 2-Octaprenyl-6-hydroxyphenol [cytosol] + 0.00026 [4Fe-4S] iron-sulfur cluster [cytosol] + 0.513689 L-Alanine [cytosol] + 0.000223 S-Adenosyl-L-methionine [cytosol] + 0.295792 L-Arginine [cytosol] + 0.241055 L-Asparagine [cytosol] + 0.241055 L-Aspartate [cytosol] + 54.1248 ATP [cytosol] + 0.000122 bis-molybdopterin guanine dinucleotide [cytosol] + 2e-06 Biotin [cytosol] + 0.005205 Calcium [cytosol] + 0.005205 Chloride [cytosol] + 0.000576 Coenzyme A [cytosol] + 2.5e-05 Co2+ [cytosol] + 0.133508 CTP [cytosol] + 0.000709 Cu2+ [cytosol] + 0.09158 L-Cysteine [cytosol] + 0.026166 dATP [cytosol] + 0.027017 dCTP [cytosol] + 0.027017 dGTP [cytosol] + 0.026166 dTTP [cytosol] + 0.000223 Flavin adenine dinucleotide oxidized [cytosol] + 0.006715 Fe2+ [cytosol] + 0.007808 Fe3+ [cytosol] + 0.26316 L-Glutamine [cytosol] + 0.26316 L-Glutamate [cytosol] + 0.612638 Glycine [cytosol] + 0.215096 GTP [cytosol] + 48.6015 H2O [cytosol] + 0.094738 L-Histidine [cytosol] + 0.290529 L-Isoleucine [cytosol] + 0.195193 potassium [cytosol] + 0.019456 KDO(2)-lipid IV(A) [extracellular space] + 0.450531 L-Leucine [cytosol] + 0.343161 L-Lysine [cytosol] + 0.153686 L-Methionine [cytosol] + 0.008675 magnesium [cytosol] + 0.000223 5,10-Methylenetetrahydrofolate [cytosol] + 0.000691 Mn2+ [cytosol] + 7e-06 Molybdate [cytosol] + 0.013894 two disacharide linked murein units, pentapeptide crosslinked tetrapeptide (A2pm->D-ala) (middle of chain) [periplasm] + 0.001831 Nicotinamide adenine dinucleotide [cytosol] + 0.000447 Nicotinamide adenine dinucleotide phosphate [cytosol] + 0.013013 Ammonium [cytosol] + 0.000323 nickel [cytosol] + 0.017868 phosphatidylethanolamine (dihexadecanoyl, n-C16:0) [cytosol] + 0.045946 phosphatidylethanolamine (dihexadecanoyl, n-C16:0) [periplasm] + 0.054154 phosphatidylethanolamine (dihexadec-9enoyl, n-C16:1) [cytosol] + 0.02106 phosphatidylethanolamine (dihexadec-9enoyl, n-C16:1) [periplasm] + 0.185265 L-Phenylalanine [cytosol] + 0.000223 Protoheme [cytosol] + 0.221055 L-Proline [cytosol] + 0.000223 Pyridoxal 5'-phosphate [cytosol] + 0.000223 Riboflavin [cytosol] + 0.215792 L-Serine [cytosol] + 0.000223 Siroheme [cytosol] + 0.004338 Sulfate [cytosol] + 0.000223 5,6,7,8-Tetrahydrofolate [cytosol] + 0.000223 Thiamine diphosphate [cytosol] + 0.253687 L-Threonine [cytosol] + 0.056843 L-Tryptophan [cytosol] + 0.137896 L-Tyrosine [cytosol] + 5.5e-05 Undecaprenyl diphosphate [cytosol] + 0.144104 UTP [cytosol] + 0.423162 L-Valine [cytosol] + 0.000341 Zinc [cytosol] => 53.95 ADP [cytosol] + 53.95 H+ [cytosol] + 53.9457 Phosphate [cytosol] + 0.773903 Diphosphate [cytosol]